AGORA2 Escherichia coli KTE1: Biotin metabolism
Organism: Escherichia coli KTE1
19 reactions and 12 genes.

1. 8-amino-7-oxononanoate synthase, EC 2.3.1.47
   L-alanine + proton + Pimeloyl-CoA ⇌ 8-Amino-7-oxononanoate + Carbon dioxide + Coenzyme A  (cytosol)

2. adenosylmethionine-8-amino-7-oxononanoate transaminase, EC 2.6.1.62
   8-Amino-7-oxononanoate + S-Adenosyl-L-methionine ⇌ S-Adenosyl-4-methylthio-2-oxobutanoate + 7,8-Diaminononanoate  (cytosol)
   Genes: 1169315.3.1592.peg

3. dethiobiotin synthase, EC 6.3.3.3
   ATP + Carbon dioxide + 7,8-Diaminononanoate → ADP + Dethiobiotin + 3 proton + hydrogenphosphate  (cytosol)
   Genes: 1169315.3.1596.peg or 1169315.3.2565.peg

4. Biotin synthase, EC 2.8.1.6
   S-Adenosyl-L-methionine + Dethiobiotin + Sulfur → Biotin + 5-Deoxyadenosine + proton + L-methionine  (cytosol)
   Genes: 1169315.3.1593.peg

5. Biotin-amide amidohydrolase
   Biotin amide + Water ⇌ Biotin + Ammonium  (cytosol)
   Genes: WAS_RS10690 or WP_001309894.1

6. Biotin sulfoxide reductase, EC 1.-.-.-
   d-biotin d-sulfoxide + proton + Nicotinamide adenine dinucleotide - reduced → Biotin + Water + Nicotinamide adenine dinucleotide  (cytosol)
   Genes: WAS_RS12750

7. Biotin sulfoxide reductase, EC 1.-.-.-
   d-biotin d-sulfoxide + proton + Nicotinamide adenine dinucleotide phosphate - reduced → Biotin + Water + Nicotinamide adenine dinucleotide phosphate  (cytosol)
   Genes: WAS_RS12750

8. biotin-carboxyl-carrier-protein:carbon-dioxide ligase (ADP-forming)
   Holocarboxylase (biotin covalent bound to Lys residue of apoC) + ATP + Bicarbonate → ADP + Carboxybiotin-carboxyl-carrier protein + proton + hydrogenphosphate  (cytosol)
   Genes: (unknown gene and WAS_RS14320 and WAS_RS14315 and WAS_RS10615) or WP_000815527.1

9. Biotinidase (Biotin), EC 3.5.1.12
   Biocytin + Water → Biotin + L-lysine  (cytosol)
   Genes: WP_001309894.1 or WAS_RS10690

10. Malonyl-CoA methyltransferase BioC, EC 2.1.1.197
   S-Adenosyl-L-methionine + Malonyl-CoA → S-Adenosyl-L-homocysteine + Malonyl-CoA methyl ester  (cytosol)

11. Malonyl-CoA condensation catalyzed by FabH
   proton + Malonyl-[acyl-carrier protein] + Malonyl-CoA methyl ester → 3-ketoglutaryl-ACP methyl ester + Carbon dioxide + Coenzyme A  (cytosol)

12. 3-ketoacyl-ACP-reductase (FabG)
   3-ketoglutaryl-ACP methyl ester + proton + Nicotinamide adenine dinucleotide phosphate - reduced → 3-hydroxyglutaryl-ACP methyl ester + Nicotinamide adenine dinucleotide phosphate  (cytosol)

13. 3-hydroxyacyl-ACP-dehydratase (FabZ)
   3-hydroxyglutaryl-ACP methyl ester → Enoylglutaryl-ACP methyl ester + Water  (cytosol)

14. Enoyl-ACP-reductase (FabI)
   Enoylglutaryl-ACP methyl ester + proton + Nicotinamide adenine dinucleotide phosphate - reduced → Glutaryl-ACP methyl ester + Nicotinamide adenine dinucleotide phosphate  (cytosol)

15. Glutaryl-ACP condensation catalyzed by FabB or FabF
   Glutaryl-ACP methyl ester + proton + Malonyl-[acyl-carrier protein] → 3-ketopimeloyl-ACP methyl ester + acyl carrier protein + Carbon dioxide  (cytosol)

16. 3-ketoacyl-ACP-reductase (FabG)
   3-ketopimeloyl-ACP methyl ester + proton + Nicotinamide adenine dinucleotide phosphate - reduced → 3-hydroxypimeloyl-ACP methyl ester + Nicotinamide adenine dinucleotide phosphate  (cytosol)

17. 3-hydroxyacyl-ACP-dehydratase (FabZ)
   3-hydroxypimeloyl-ACP methyl ester → Enoylpimeloyl-ACP methyl ester + Water  (cytosol)

18. Enoyl-ACP-reductase (FabI)
   Enoylpimeloyl-ACP methyl ester + proton + Nicotinamide adenine dinucleotide phosphate - reduced → Nicotinamide adenine dinucleotide phosphate + Pimeloyl-ACP methyl ester  (cytosol)

19. Cleavage of ester from pimeloyl-ACP methyl ester (BioH), EC 3.1.1.85
   Water + Pimeloyl-ACP methyl ester → proton + methanol + Pimeloyl-ACP  (cytosol)
   Genes: 1169315.3.4542_4.peg